Alternate Carbon Metabolism in an organism or community that the file does not name
Subsystem of lane121s003963_shovill (franciscozorrilla/soil_auxo), a genome-scale metabolic model of an organism or community that the file does not name. It holds 99 reactions and 91 genes.
The model file names no subsystems; reactions are grouped by the subsystem or pathway that their identifiers have in BiGG, VMH, KEGG or MetaCyc, so a group may be only a fragment of its pathway.

reaction | equation | compartment | EC | gene rule | PMID
2-Inosose dehydratase | 2-Inosose → D-2,3-Diketo 4-deoxy-epi-inositol + H2O | cytosol | 4.2.1.44 | contig00021_2 | -
Alpha-amylase | 1,4-alpha-D-glucan → Maltohexaose | cytosol | - | contig00003_92 | -
Maltodextrin glucosidase (maltohexaose) | H2O + Maltohexaose → D-Glucose + Maltopentaose | cytosol | 3.2.1.20 | contig00002_564 or contig00006_118 | -
Xylose isomerase | D-Glucose ⇌ D-Fructose | cytosol | 5.3.1.5 | contig00007_121 | -
Hexokinase (D-fructose:ATP) | ATP + D-Fructose → ADP + D-Fructose 6-phosphate + H+ | cytosol | 2.7.1.1, 2.7.1.4 | contig00001_912 | -
D-fructose 6-phosphate phosphatase | D-Fructose 6-phosphate + H2O → D-Fructose + Phosphate | cytosol | - | contig00001_482 or contig00002_902 | -
Mannitol-1-phosphate 5-dehydrogenase | D-Mannitol 1-phosphate + NAD+ ⇌ D-Fructose 6-phosphate + H+ + NADH | cytosol | 1.1.1.17 | contig00005_296 | -
Mannose-6-phosphate isomerase | D-Mannose 6-phosphate ⇌ D-Fructose 6-phosphate | cytosol | 5.3.1.8 | contig00001_852 | -
Sorbitol-6-phosphate dehydrogenase | NAD+ + D-Sorbitol 6-phosphate ⇌ D-Fructose 6-phosphate + H+ + NADH | cytosol | 1.1.1.140 | contig00001_1737 | -
Maltodextrin glucosidase (maltopentaose) | H2O + Maltopentaose → D-Glucose + Maltotetraose | cytosol | 3.2.1.20, 3.2.1.74 | contig00002_564 or contig00006_118 | -
Maltodextrin glucosidase (maltotetraose) | H2O + Maltotetraose → D-Glucose + Maltotriose | cytosol | - | contig00002_564 or contig00006_118 | -
Maltodextrin glucosidase (maltotriose) | H2O + Maltotriose → D-Glucose + Maltose | cytosol | 3.2.1.20 | contig00002_564 or contig00006_118 | -
Maltodextrin phosphorylase (maltoheptaose) | Maltoheptaose + Phosphate ⇌ D-Glucose 1-phosphate + Maltohexaose | cytosol | 2.4.1.1 | - | -
Phosphoglucomutase | D-Glucose 1-phosphate ⇌ D-Glucose 6-phosphate | cytosol | 5.4.2.2, 5.4.2.5, 5.4.2.8 | contig00007_7 | -
UDPglucose--hexose-1-phosphate uridylyltransferase | Alpha-D-Galactose 1-phosphate + UDPglucose ⇌ D-Glucose 1-phosphate + UDPgalactose | cytosol | 2.7.7.12 | - | -
UDPglucose 4-epimerase | UDPglucose ⇌ UDPgalactose | cytosol | 5.1.3.2 | contig00001_603 or contig00005_314 or contig00008_104 or contig00014_70 | -
Arbutin 6-phosphate glucohydrolase | Arbutin 6-phosphate + H2O → D-Glucose 6-phosphate + Hydroquinone | cytosol | 3.2.1.86 | contig00002_355 or contig00005_255 | -
Adenosine hydrolase | Adenosine + H2O → Adenine + D-Ribose | cytosol | 3.2.2.1, 3.2.2.7, 3.2.2.8 | contig00003_80 | -
Ribokinase | ATP + D-Ribose → ADP + H+ + Alpha-D-Ribose 5-phosphate | cytosol | 2.7.1.15 | contig00002_237 or contig00019_21 | -
Phosphopentomutase | Alpha-D-Ribose 1-phosphate ⇌ Alpha-D-Ribose 5-phosphate | cytosol | 5.4.2.2, 5.4.2.7 | contig00002_698 | -
Ribose 5-phosphate phosphatase | H2O + Alpha-D-Ribose 5-phosphate → Phosphate + D-Ribose | cytosol | - | contig00001_482 or contig00002_902 | -
N-acetylglucosamine-6-phosphate deacetylase | N-Acetyl-D-glucosamine 6-phosphate + H2O → Acetate + D-Glucosamine 6-phosphate | cytosol | 3.5.1.25 | contig00008_83 | -
Glucosamine-6-phosphate deaminase | D-Glucosamine 6-phosphate + H2O → D-Fructose 6-phosphate + Ammonium | cytosol | 3.5.99.6 | contig00008_84 | -
Alcohol dehydrogenase (glycerol) | D-Glyceraldehyde + H+ + NADH ⇌ Glycerol + NAD+ | cytosol | 1.1.1.21, 1.1.1.72 | contig00001_1596 or contig00005_310 | -
Glycerol dehydrogenase | Glycerol + NAD+ → Dihydroxyacetone + H+ + NADH | cytosol | 1.1.1.6 | contig00001_59 | -
Dihydroxyacetone phosphotransferase | Dihydroxyacetone + Phosphoenolpyruvate → Dihydroxyacetone phosphate + Pyruvate | cytosol | 2.7.1.121 | contig00001_60 and contig00004_299 | -
Alkaline phosphatase | Dihydroxyacetone phosphate + H2O → Dihydroxyacetone + Phosphate | cytosol | 3.1.3.1, 3.1.3.2 | contig00002_486 or contig00005_100 | -
L-fuculose 1-phosphate aldolase | L-Fuculose 1-phosphate ⇌ Dihydroxyacetone phosphate + L-Lactaldehyde | cytosol | 4.1.2.17 | contig00002_713 | -
Rhamnulose-1-phosphate aldolase | L-Rhamnulose 1-phosphate ⇌ Dihydroxyacetone phosphate + L-Lactaldehyde | cytosol | 4.1.2.19 | contig00001_448 | -
Tagatose-bisphosphate aldolase | D-Tagatose 1,6-biphosphate ⇌ Dihydroxyacetone phosphate + Glyceraldehyde 3-phosphate | cytosol | 4.1.2.40 | - | -
Lactaldehyde dehydrogenase | H2O + L-Lactaldehyde + NAD+ → 2 H+ + L-Lactate + NADH | cytosol | 1.2.1.22 | contig00001_1441 | -
Methylisocitrate lyase | Methylisocitrate ⇌ Pyruvate + Succinate | cytosol | 4.1.3.30 | contig00003_331 | -
Glycerol kinase | ATP + Glycerol → ADP + Glycerol 3-phosphate + H+ | cytosol | 2.7.1.30 | contig00003_111 | -
Glycerol-3-phosphatase | Glycerol 3-phosphate + H2O → Glycerol + Phosphate | cytosol | 3.1.3.2, 3.1.3.21 | contig00001_482 or contig00002_902 | -
Alcohol dehydrogenase (butanol) | Butanol + NAD+ ⇌ Butanal + H+ + NADH | cytosol | 1.1.1.- | contig00001_1596 | -
Aldehyde dehydrogenase (butanal, NAD) | Butanal + H2O + NAD+ → Butyrate (n-C4:0) + 2 H+ + NADH | cytosol | - | contig00001_1441 | -
Acetyl-CoA:butyrate-CoA transferase | Acetyl-CoA + Butyrate (n-C4:0) → Acetate + Butanoyl-CoA | cytosol | 2.8.3.8 | - | -
Allantoate amidohydrolase | Allantoate + 2 H2O + 2 H+ → CO2 + 2 Ammonium + (-)-Ureidoglycolate | cytosol | 3.5.3.9 | contig00002_737 or contig00010_79 | -
Altronate hydrolase | D-Altronate → 2-Dehydro-3-deoxy-D-gluconate + H2O | cytosol | 4.2.1.7 | contig00001_1260 | -
2-dehydro-3-deoxygluconokinase | 2-Dehydro-3-deoxy-D-gluconate + ATP → 2-Dehydro-3-deoxy-D-gluconate 6-phosphate + ADP + H+ | cytosol | 2.7.1.178, 2.7.1.45 | contig00005_322 | -
L-fucose isomerase | D Arabinose ⇌ D-Ribulose | cytosol | 5.3.1.3 | contig00002_715 | -
L-arabinose isomerase | L-Arabinose ⇌ L-Ribulose | cytosol | 5.3.1.4, 5.3.1.5 | contig00003_402 | -
L-ribulokinase (L-ribulose) | ATP + L-Ribulose → ADP + H+ + L-Ribulose 5-phosphate | cytosol | 2.7.1.16 | contig00003_404 | -
L-ribulose-phosphate 4-epimerase | L-Ribulose 5-phosphate ⇌ D-Xylulose 5-phosphate | cytosol | 5.1.3.4 | contig00003_403 | -
6-phospho-beta-glucosidase | 6-Phospho-beta-D-glucosyl-(1,4)-D-glucose + H2O → D-Glucose 6-phosphate + D-Glucose | cytosol | - | contig00002_355 or contig00005_255 | -
3,5-cyclic-nucleotide phosphodiesterase | Cyclic diguanosine monophosphate + H2O → 5-Phosphoguanylyl(3->5)guanosine + H+ | cytosol | - | contig00001_1679 or contig00001_1690 or contig00001_959 or contig00001_994 or contig00001_997 or contig00003_507 or contig00006_198 or contig00006_64 or contig00007_20 or contig00007_50 or contig00007_72 or contig00019_40 | -
Cytidine hydrolase | Cytidine + H2O → Cytosine + D-Ribose | cytosol | 3.2.2.3, 3.2.2.8 | contig00003_74 or contig00003_80 | -
2-Deoxy-5-Keto-D-gluconate kinase | ATP + 2-Deoxy-5-keto-D-gluconic acid → ADP + 2-Deoxy-5-keto-D-gluconic acid 6-phosphate + H+ | cytosol | 2.7.1.92 | - | -
2-Deoxy-5-keto-D-gluconate 6-phosphate aldolase | 2-Deoxy-5-keto-D-gluconic acid 6-phosphate → Dihydroxyacetone phosphate + Malonate semialdehyde | cytosol | 4.1.2.29 | - | -
Deoxyribokinase | ATP + Deoxyribose → 2-Deoxy-D-ribose 5-phosphate + ADP + H+ | cytosol | 2.7.1.15 | contig00002_237 | -
Deoxyribose-phosphate aldolase | 2-Deoxy-D-ribose 5-phosphate → Acetaldehyde + Glyceraldehyde 3-phosphate | cytosol | 4.1.2.4 | contig00002_700 | -
Aldehyde dehydrogenase (acetaldehyde, NAD) | Acetaldehyde + H2O + NAD+ → Acetate + 2 H+ + NADH | cytosol | 1.2.1.3, 1.2.1.5 | contig00001_1441 | -
Phosphopentomutase 2 (deoxyribose) | 2-Deoxy-D-ribose 1-phosphate ⇌ 2-Deoxy-D-ribose 5-phosphate | cytosol | 5.4.2.7 | contig00002_698 | -
L-fucose isomerase | L-Fucose ⇌ L-fuculose | cytosol | 5.3.1.3 | contig00002_715 | -
L-fuculokinase | ATP + L-fuculose → ADP + L-Fuculose 1-phosphate + H+ | cytosol | 2.7.1.51 | - | -
Beta-fructofuranosidase | H2O + Sucrose 6-phosphate → D-Fructose + D-Glucose 6-phosphate | cytosol | 3.2.1.26 | - | -
Fructose-1-phosphate kinase | ATP + D-Fructose 1-phosphate → ADP + D-Fructose 1,6-bisphosphate + H+ | cytosol | 2.7.1.56 | contig00001_1079 | -
Galactarate dehydratase | D-Galactarate → 5-Dehydro-4-deoxy-D-glucarate + H2O | cytosol | 4.2.1.42 | - | -
5-dehydro-4-deoxyglucarate aldolase | 5-Dehydro-4-deoxy-D-glucarate → 2-Hydroxy-3-oxopropanoate + Pyruvate | cytosol | 4.1.2.20 | contig00001_96 | -
Tartronate semialdehyde reductase | 2-Hydroxy-3-oxopropanoate + H+ + NADH ⇌ (R)-Glycerate + NAD+ | cytosol | 1.1.1.60 | - | -
A-galactosidase (melibiose) | H2O + Melibiose → D-Galactose + D-Glucose | cytosol | 3.2.1.22 | contig00001_168 or contig00002_613 or contig00006_118 or contig00011_97 | -
Galactokinase | ATP + D-Galactose ⇌ ADP + Alpha-D-Galactose 1-phosphate + H+ | cytosol | 2.7.1.6 | contig00005_315 | -
Galactitol-1-phosphate dehydrogenase | Galactitol 1-phosphate + NAD+ ⇌ H+ + NADH + D-Tagatose 6-phosphate | cytosol | 1.1.1.251 | contig00002_84 | -
Phosphofructokinase | ATP + D-Tagatose 6-phosphate → ADP + H+ + D-Tagatose 1,6-biphosphate | cytosol | 2.7.1.11, 2.7.1.144, 2.7.1.56 | contig00001_1140 | -
Glucuronate isomerase (D-glucuronate) | D-Glucuronate ⇌ D-Fructuronate | cytosol | 5.3.1.12 | contig00003_89 | -
Mannonate oxidoreductase | D-Mannonate + NAD+ ⇌ D-Fructuronate + H+ + NADH | cytosol | 1.1.1.57 | - | -
Glucuronate isomerase (D-galacturonate) | D-Galacturonate ⇌ D-Tagaturonate | cytosol | 5.3.1.12 | contig00003_89 | -
Tagaturonate reductase | D-Altronate + NAD+ ⇌ H+ + NADH + D-Tagaturonate | cytosol | 1.1.1.58 | contig00001_1259 | -
Acetyl-CoA:hexanoate-CoA transferase | Acetyl-CoA + Hexanoate (n-C6:0) → Acetate + Hexanoyl-CoA (n-C6:0CoA) | cytosol | 2.8.3.8 | - | -
B-galactosidase | H2O + Lactose → D-Galactose + D-Glucose | cytosol | 3.2.1.108, 3.2.1.23 | contig00001_1218 or contig00001_439 or contig00001_99 or contig00002_313 or contig00005_107 or contig00007_93 | -
B-galactosidase | H2O + Lactose → D-Galactose + D-Glucose | periplasm | 3.2.1.108, 3.2.1.23 | contig00001_946 or contig00002_309 | -
2-O-alpha-mannosyl-6-phosphate-D-glycerate hydrolase | H2O + 2(alpha-D-Mannosyl-6-phosphate)-D-glycerate → (R)-Glycerate + D-Mannose 6-phosphate | cytosol | 3.2.1.170 | contig00001_788 | -
Mannose 6-phosphate phosphatase | H2O + D-Mannose 6-phosphate → D-Mannose + Phosphate | cytosol | - | contig00001_482 or contig00002_902 | -
Phosphomannomutase | D-Mannose 1-phosphate ⇌ D-Mannose 6-phosphate | cytosol | 5.4.2.8 | contig00010_20 | -
Maltodextrin glucosidase (maltoheptaose) | H2O + Maltoheptaose → D-Glucose + Maltohexaose | cytosol | 3.2.1.20 | contig00002_564 or contig00006_118 | -
D-mannonate hydrolyase | D-Mannonate → 2-Dehydro-3-deoxy-D-gluconate + H2O | cytosol | 4.2.1.8 | contig00002_682 | -
2-Oxobutanoate formate lyase | 2-Oxobutanoate + CoA → Formate + Propanoyl-CoA | cytosol | 2.3.1.54 | contig00004_181 | -
2-methylcitrate synthase | H2O + Oxaloacetate + Propanoyl-CoA → 2-Methylcitrate + CoA + H+ | cytosol | 2.3.3.5 | - | -
2-methylcitrate dehydratase | 2-Methylcitrate → Cis-2-Methylaconitate + H2O | cytosol | 4.2.1.79 | - | -
2-methylisocitrate dehydratase | Cis-2-Methylaconitate + H2O ⇌ Methylisocitrate | cytosol | 4.2.1.99 | contig00013_40 | -
Propionate kinase | ADP + Propanoyl phosphate ⇌ ATP + Propionate (n-C3:0) | cytosol | 2.7.2.15 | contig00002_1033 | -
Propanediol dehydratase | (S)-Propane-1,2-diol → H2O + Propanal | cytosol | 4.2.1.28 | - | -
L-rhamnose isomerase | L-Rhamnose ⇌ L-Rhamnulose | cytosol | 5.3.1.14 | contig00001_1738 | -
Rhamnulokinase | ATP + L-Rhamnulose → ADP + H+ + L-Rhamnulose 1-phosphate | cytosol | 2.7.1.5 | contig00001_1556 | -
Sucrose hydrolyzing enzyme | H2O + Sucrose → D-Fructose + D-Glucose | cytosol | 2.4.1.10, 2.4.1.4, 2.4.1.9, 3.2.1.10, 3.2.1.20, 3.2.1.26, 3.2.1.48 | contig00002_564 | -
Trehalose-6-phosphate hydrolase | H2O + Alpha,alpha'-Trehalose 6-phosphate → D-Glucose 6-phosphate + D-Glucose | cytosol | 3.2.1.122, 3.2.1.93 | contig00001_1603 or contig00002_564 | -
Uridine hydrolase | H2O + Uridine → D-Ribose + Uracil | cytosol | 3.2.2.3 | contig00003_74 or contig00003_80 | -
Acyl-CoA dehydrogenase (pentanoyl-CoA) | FAD + Pentanoyl-CoA ⇌ FADH2 + Pent-2-enoyl-CoA | cytosol | - | contig00006_172 | -
Xylose isomerase | D-Xylose ⇌ D-Xylulose | cytosol | 5.3.1.5 | contig00007_121 | -
Xylulokinase | ATP + D-Xylulose → ADP + H+ + D-Xylulose 5-phosphate | cytosol | 2.7.1.17 | contig00007_122 | -
5-dehydro-D-gluconate reductase | 5-Dehydro-D-gluconate + H+ + NADPH → D-Gluconate + NADP+ | cytosol | 1.1.1.69 | contig00002_788 | -
5-keto-D-gluconate 5-reductase | D-Gluconate + NAD+ ⇌ 5-Dehydro-D-gluconate + H+ + NADH | cytosol | - | - | -
Gluconokinase | ATP + D-Gluconate → 6-Phospho-D-gluconate + ADP + H+ | cytosol | 2.7.1.12 | - | -
Gamma-glutamyl-gamma aminobutyric acid dehydrogenase | Gamma-glutamyl-gamma-butyraldehyde + H2O + NADP+ ⇌ Gamma-glutamyl-gamma aminobutyric acid + 2 H+ + NADPH | cytosol | 1.2.1.- | - | -
Gamma-glutamyl-gamma-aminobutyric acid hydrolase | Gamma-glutamyl-gamma aminobutyric acid + H2O → 4-Aminobutanoate + L-Glutamate | cytosol | 3.5.1.94 | contig00002_202 | -
Gamma glutamyl putrescine synthase | ATP + L-Glutamate + Putrescine → ADP + Gamma-glutamyl-putrescine + H+ + Phosphate | cytosol | 6.3.1.11 | - | -
Gamma glutamyl putrescine oxidase | Gamma-glutamyl-putrescine + H2O + O2 → Gamma-glutamyl-gamma-butyraldehyde + Hydrogen peroxide + Ammonium | cytosol | - | contig00001_897 | -
Phenylacetate-CoA ligase | ATP + CoA + Phenylacetic acid → AMP + Phenylacetyl-CoA + Diphosphate | cytosol | 6.2.1.30 | contig00001_832 | -
Phenylacetyl-CoA thioesterase | H2O + Phenylacetyl-CoA → CoA + H+ + Phenylacetic acid | cytosol | - | - | -

Genes: contig00021_2, contig00002_788, contig00003_92, contig00002_355, contig00005_255, contig00003_80, contig00008_83, contig00001_1596, contig00005_310, contig00001_1441, contig00002_486, contig00005_100, contig00002_737, contig00010_79, contig00001_1260, contig00002_715, contig00003_402, contig00001_1679, contig00001_1690, contig00001_959, contig00001_994, contig00001_997, contig00003_507, contig00006_198, contig00006_64, contig00007_20, contig00007_50, contig00007_72, contig00019_40, contig00003_74, contig00005_322, contig00001_60, contig00004_299, contig00002_237, contig00002_700, contig00001_482, contig00002_902, contig00002_713, contig00001_1079, contig00008_84, contig00005_315, contig00001_168, contig00002_613, contig00006_118, contig00011_97, contig00002_202, contig00001_897, contig00001_96, contig00002_84, contig00001_59, contig00003_111, contig00003_89, contig00001_912, contig00001_1218, contig00001_439, contig00001_99, contig00002_313, contig00005_107, contig00007_93, contig00001_946, contig00002_309, contig00005_296, contig00001_852, contig00001_788, contig00003_331, contig00013_40, contig00002_564, contig00002_682, contig00004_181, contig00001_832, contig00001_1140, contig00007_7, contig00010_20, contig00002_1033, contig00002_698, contig00019_21, contig00003_404, contig00003_403, contig00001_1738, contig00001_1556, contig00001_448, contig00001_1737, contig00001_1259, contig00001_1603, contig00001_603, contig00005_314, contig00008_104, contig00014_70, contig00006_172, contig00007_121, contig00007_122